Starch and sucrose metabolism in Enterococcus faecium UAA949
Subsystem of AGORA2 Enterococcus faecium UAA949, a genome-scale metabolic model of Enterococcus faecium UAA949, version 2.01. It holds 9 reactions and 10 genes.

- cellobiose + H2O -> 2 D-glucose in the cytosol. 1,4-beta-D-Glucan glucohydrolase (EC 3.2.1.21), encoded by UK9_RS14965 or UK9_RS05595 or UK9_RS13775.
- H2O + alpha-Methyl-D-glucoside <-> D-glucose + methanol in the cytosol. beta-glucosidase (methyl-alpha-D-glucoside) (EC 3.2.1.21), encoded by UK9_RS05595 or UK9_RS14965 or UK9_RS13775.
- H2O + beta-Methylglucoside <-> D-glucose + methanol in the cytosol. beta-glucosidase (EC 3.2.1.21), encoded by UK9_RS05595 or UK9_RS14965 or UK9_RS13775.
- Maltose + phosphate <-> beta D-Glucose 1-phosphate + D-glucose in the cytosol. Maltose phosphorylase (EC 2.4.1.8), encoded by (UK9_RS13180 or UK9_RS05010) and (UK9_RS05010 or UK9_RS13180).
- phosphate + Trehalose <-> beta D-Glucose 1-phosphate + D-glucose in the cytosol. alpha,alpha-Trehalose:orthophosphate beta-D-glucosyltransferase (EC 2.4.1.64), encoded by (UK9_RS13180 or UK9_RS05010) and (UK9_RS13180 or UK9_RS05010).
- H2O + Maltose -> 2 D-glucose in the cytosol. Alpha-Glucosidase (EC 3.2.1.20), encoded by UK9_RS07250.
- H2O + Maltose 6-phosphate -> D-Glucose 6-phosphate + D-glucose in the cytosol. maltose-6-phosphate hydrolase (EC 3.2.1.122), encoded by UK9_RS17885 or UK9_RS05360.
- Acetyl-CoA + Maltose <-> Acetyl-maltose + CoA in the cytosol. maltose O-acetyltransferase (EC 2.3.1.79), encoded by UK9_RS04300.
- H2O + alpha,alpha-Trehalose 6-phosphate -> D-Glucose 6-phosphate + D-glucose in the cytosol. trehalose-6-phosphate hydrolase (EC 3.2.1.93), encoded by UK9_RS05205.